One subsystem of reduced_model_S1 (LewisLabUCSD/iCHO3K), a genome-scale metabolic model of an organism or community that the file does not name: 104 reactions and 43 genes.

1. release of riboflavin into the portal blood.
   atp c10h12n5o13p3 [cytosol] + h2o [cytosol] + riboflavin c17h20n4o6 [cytosol] → H+ [cytosol] + phosphate [cytosol] + adp c10h12n5o10p2 [cytosol] + riboflavin c17h20n4o6 [extracellular space]
   Genes: Slc52a3 or Slc52a2

2. fatty-acid--CoA ligase (n-C19:1)
   CoA + atp c10h12n5o13p3 + pristanic acid → diphosphate + amp c10h12n5o7p + pristanoyl-coa; 2,6,10,14-tetramethylpentadecanoyl-coa  (peroxisome)
   Genes: Slc27a2 or Acsl1

3. transport of 2-methylcrotonoyl-CoA into cytosol
   trans-2-methylbut-2-enoyl-coa [mitochondrion] ⇌ trans-2-methylbut-2-enoyl-coa [cytosol]
   Genes: Dbi

4. production of tiglylcarnitine
   l-carnitine + trans-2-methylbut-2-enoyl-coa ⇌ CoA + tiglyl carnitine; (e)-2-methylbut-2-enoyl carnitin  (cytosol)
   Genes: Cpt1c or Cpt1a or Cpt1b

5. transport of tiglyl carnitine into the extra cellular fluid
   tiglyl carnitine; (e)-2-methylbut-2-enoyl carnitin [cytosol] → tiglyl carnitine; (e)-2-methylbut-2-enoyl carnitin [extracellular space]

6. transport of (R)-3-hydroxybutanoyl-CoA into cytosol
   (r)-3-hydroxybutanoyl-coa(4-) [mitochondrion] ⇌ (r)-3-hydroxybutanoyl-coa(4-) [cytosol]
   Genes: Dbi

7. production of 3-hydroxybytyryl carnitinec
   l-carnitine + (r)-3-hydroxybutanoyl-coa(4-) ⇌ CoA + 3-hydroxy butyryl carnitine  (cytosol)
   Genes: Cpt1c or Cpt1a or Cpt1b

8. transport of 3-hydroxy butyryl carnitine into extra cellular space
   3-hydroxy butyryl carnitine [cytosol] → 3-hydroxy butyryl carnitine [extracellular space]

9. production of adipoyl carnitine
   l-carnitine + adipoyl-coa; 5-carboxypentanoyl-coa ⇌ CoA + adipoyl carnitine; 5-carboxypentanoyl carnitine  (peroxisome)
   Genes: Crot

10. transport of adipoyl carnitine into cytosol
   adipoyl carnitine; 5-carboxypentanoyl carnitine [peroxisome] ⇌ adipoyl carnitine; 5-carboxypentanoyl carnitine [cytosol]
   Genes: Slc25a20

11. production of adipoylcarnitine
   l-carnitine + adipoyl-coa; 5-carboxypentanoyl-coa ⇌ CoA + adipoyl carnitine; 5-carboxypentanoyl carnitine  (cytosol)
   Genes: Cpt1c or Cpt1a or Cpt1b

12. thioesterification of adipoyl coA for release into cytosol
   h2o + adipoyl-coa; 5-carboxypentanoyl-coa → H+ + CoA + adipic acid; hexane-1,6-dioic acid  (peroxisome)
   Genes: LOC100761464

13. transport into cytosol (diffusion)
   adipic acid; hexane-1,6-dioic acid [peroxisome] ⇌ adipic acid; hexane-1,6-dioic acid [cytosol]

14. activation of adipic acid for formation of adipoyl carnitine
   atp c10h12n5o13p3 + CoA + adipic acid; hexane-1,6-dioic acid → amp c10h12n5o7p + diphosphate + adipoyl-coa; 5-carboxypentanoyl-coa  (cytosol)

15. transport of Alanylalanine by the apical PEPT1 amino acid transporters across the brush border cells of the enterocytes of the intestine and renal cells
   H+ [extracellular space] + d-alanyl-d-alanine [extracellular space] → H+ [cytosol] + d-alanyl-d-alanine [cytosol]
   Genes: Slc15a1

16. Hydrolysis of Alanylalanine
   h2o + d-alanyl-d-alanine → 2 l-alanine  (cytosol)
   Genes: Cndp1 or Cndp2

17. transport of Alanine by y+LAT1 or y+LAT2 with co-transporter of h in small intestine and kidney
   l-argininium(1+) [cytosol] + H+ [extracellular space] + l-alanine [extracellular space] → H+ [cytosol] + l-alanine [cytosol] + l-argininium(1+) [extracellular space]
   Genes: (Slc3a2 and Slc7a6) or (Slc3a2 and Slc7a7)

18. Uptake of arachidate by the enterocytes
   atp c10h12n5o13p3 [cytosol] + CoA [cytosol] + arachidic acid [extracellular space] → amp c10h12n5o7p [cytosol] + diphosphate [cytosol] + arachidyl coenzyme a [cytosol]
   Genes: Slc27a1 or Slc27a2 or Slc27a3 or Slc27a4

19. transport of beta alanine into the intestinal cells by beta transport system
   2 sodium [extracellular space] + beta-alanine [extracellular space] + chloride [extracellular space] → beta-alanine [cytosol] + 2 sodium [cytosol] + chloride [cytosol]
   Genes: Slc6a6

20. production of 3-OHdecanoylcarnitinec
   l-carnitine + (s)-3-hydroxydecanoyl-coa ⇌ CoA + 3-hydroxydecanoylcarnitine  (cytosol)
   Genes: Cpt1c or Cpt1a or Cpt1b

21. transport of 3-hydroxydecanoyl carnitine into extra cellular space
   3-hydroxydecanoylcarnitine [cytosol] → 3-hydroxydecanoylcarnitine [extracellular space]

22. transport of acetylcarnitine from peroxisomes to cytosol
   o acetylcarnitine c9h17no4 [peroxisome] ⇌ o acetylcarnitine c9h17no4 [cytosol]
   Genes: Slc25a20

23. production of propionylcarnitine
   propanoyl-coa + l-carnitine ⇌ CoA + propionyl-carnitine  (cytosol)
   Genes: Cpt1a or Cpt1b or Cpt1c

24. production of butyrylcarnitine
   l-carnitine + butanoyl-coa ⇌ CoA + butyryl carnitine  (cytosol)
   Genes: Cpt1a or Cpt1b or Cpt1c

25. transport of bytyrylcarnitine into mitochondrial matrix
   butyryl carnitine [cytosol] → butyryl carnitine [mitochondrion]
   Genes: Slc25a20

26. transport of butyryl carnitine in the mitochondrial matrix for final hydrolysis
   CoA + butyryl carnitine → l-carnitine + butanoyl-coa  (mitochondrion)
   Genes: Cpt2

27. production of octanoylcarnitine
   l-carnitine + octenoyl coenzyme a ⇌ CoA + octanoyl carnitine  (cytosol)
   Genes: Cpt1c or Cpt1a or Cpt1b

28. transport of dimethylnonanoylcarnitine from peroxisomes to cytosol
   4,8 dimethylnonanoyl carnitine [peroxisome] → 4,8 dimethylnonanoyl carnitine [cytosol]
   Genes: Slc25a20

29. activation of docosanoic acid for transport
   atp c10h12n5o13p3 + CoA + behenate, docosanoate → amp c10h12n5o7p + diphosphate + docosanoyl coenzyme a  (cytosol)
   Genes: Slc27a1 or Slc27a2 or Slc27a3 or Slc27a4 or Slc27a6 or Acsbg2 or LOC100773414 or Acsbg1

30. transport of Glutamine by y+LAT1 or y+LAT2 with co-transporter of h in small intestine and kidney
   l-argininium(1+) [cytosol] + H+ [extracellular space] + l-glutamine [extracellular space] → H+ [cytosol] + l-glutamine [cytosol] + l-argininium(1+) [extracellular space]
   Genes: (Slc3a2 and Slc7a6) or (Slc3a2 and Slc7a7)

31. transport of Glycyl-glycine by the apical PEPT1 amino acid transporters across the brush border cells of the enterocytes of the intestine and renal cells
   glycylglycine c4h8n2o3 [extracellular space] → glycylglycine c4h8n2o3 [cytosol]
   Genes: Slc15a1

32. hydrolysis of glycylycine for uptake
   h2o + glycylglycine c4h8n2o3 → 2 glycine  (cytosol)
   Genes: Cndp1 or Cndp2

33. hydrolysis of glycylproline in the small intestine for cellular uptake
   h2o + l-prolinylglycine ⇌ l-proline + glycine  (cytosol)
   Genes: Pepd

34. transport of Glycylleucine by the apical PEPT1 amino acid transporters across the brush border cells of the enterocytes of the intestine and renal cells
   H+ [extracellular space] + glycylleucine [extracellular space] → H+ [cytosol] + glycylleucine [cytosol]
   Genes: Slc15a1

35. hydrolysis of Glycylleucine in the small intestine for cellular uptake, EC 3.4.11.2
   h2o + glycylleucine → glycine + l-leucine  (cytosol)
   Genes: Dpep1 or Cndp2

36. transport of 3,4-Dihydroxy-L-phenylalanine by LAT1 in association with 4F2hc, across the apical surface of the membranes.
   l-leucine [cytosol] + 3,4-dihydroxy-l-phenylalanine; L-Dopa [extracellular space] → 3,4-dihydroxy-l-phenylalanine; L-Dopa [cytosol] + l-leucine [extracellular space]
   Genes: Slc7a5 and Slc3a2

37. transport of Leucine by y+LAT1 or y+LAT2 with co-transporter of h in small intestine and kidney
   l-argininium(1+) [cytosol] + H+ [extracellular space] + l-leucine [extracellular space] → H+ [cytosol] + l-leucine [cytosol] + l-argininium(1+) [extracellular space]
   Genes: (Slc3a2 and Slc7a6) or (Slc3a2 and Slc7a7)

38. hydrolysis of Leucylleucine in the small intestine for cellular uptake, EC 3.4.13
   h2o + leucylleucine ⇌ 2 l-leucine  (cytosol)
   Genes: Lap3

39. transport of Glycylproline by the apical PEPT1 amino acid transporters across the brush border cells of the enterocytes of the intestine and renal cells
   H+ [extracellular space] + glycylproline [extracellular space] → H+ [cytosol] + glycylproline [cytosol]
   Genes: Slc15a1

40. hydrolysis of Prolylglycine in the small intestine for cellular uptake, EC 3.4.13.18
   h2o + glycylproline → l-proline + glycine  (cytosol)
   Genes: Pepd

41. Transport of Glycylsarcosine by the apical PEPT1 amino acid transporters across the brush border cells of the enterocytes of the intestine, renal cells and brain.
   H+ [extracellular space] + glycylsarcosine [extracellular space] → H+ [cytosol] + glycylsarcosine [cytosol]
   Genes: Slc15a1

42. Hydrolysis of glycylsarcosine for uptake
   h2o + glycylsarcosine → glycine + sarcosine c3h7no2  (cytosol)
   Genes: Tpp1

43. transport of (S)-3-Hydroxydodecanoyl-CoA from mitochondria into the cytosol
   (s)-3-hydroxydodecanoyl-coa [mitochondrion] ⇌ (s)-3-hydroxydodecanoyl-coa [cytosol]
   Genes: Dbi

44. production of 3-OHdodecanoylcarnitinec
   l-carnitine + (s)-3-hydroxydodecanoyl-coa ⇌ CoA + 3-hydroxydodecanoylcarnitine  (cytosol)
   Genes: Cpt1c or Cpt1a or Cpt1b

45. transport of 3-hydroxydodecanoyl carnitine into extra cellular space
   3-hydroxydodecanoylcarnitine [cytosol] → 3-hydroxydodecanoylcarnitine [extracellular space]

46. transport of 3-hydroxyhexadecanoylcoa from mitochondria into the cytosol
   3-hydroxyhexadecanoylcoa [mitochondrion] ⇌ 3-hydroxyhexadecanoylcoa [cytosol]
   Genes: Dbi

47. production of 3-hydroxyhexadecanoylcarnitinec
   l-carnitine + 3-hydroxyhexadecanoylcoa ⇌ CoA + 3-hydroxyhexadecanoylcarnitine  (cytosol)
   Genes: Cpt1a or Cpt1b or Cpt1c

48. transport of 3-hydroxyhexadecanoyl carnitine into extra cellular space
   3-hydroxyhexadecanoylcarnitine [cytosol] → 3-hydroxyhexadecanoylcarnitine [extracellular space]

49. Transport of L-Histidine by y+LAT1 or y+LAT2 transporters in small intestine and kidney
   l-argininium(1+) [cytosol] + sodium [extracellular space] + l-histidine [extracellular space] → l-histidine [cytosol] + sodium [cytosol] + l-argininium(1+) [extracellular space]
   Genes: (Slc3a2 and Slc7a6) or (Slc7a7 and Slc3a2)

50. Transport of Histidine by y+LAT1 or y+LAT2 with co-transporter of h in small intestine and kidney
   l-argininium(1+) [cytosol] + H+ [extracellular space] + l-histidine [extracellular space] → H+ [cytosol] + l-histidine [cytosol] + l-argininium(1+) [extracellular space]
   Genes: (Slc3a2 and Slc7a6) or (Slc7a7 and Slc3a2)

51. transport of (S)-3-Hydroxytetradecanoyl-CoA from mitochondria into the cytosol
   (s)-3-hydroxytetradecanoyl-coa [mitochondrion] ⇌ (s)-3-hydroxytetradecanoyl-coa [cytosol]
   Genes: Dbi

52. production of 3-hydroxytetradecanoylcarnitine
   l-carnitine + (s)-3-hydroxytetradecanoyl-coa ⇌ CoA + 3-hydroxy-tetradecanoyl carnitine  (cytosol)
   Genes: Cpt1c or Cpt1a or Cpt1b

53. transport of 3-hydroxy-tetradecanoyl carnitine into extra cellular space
   3-hydroxy-tetradecanoyl carnitine [cytosol] → 3-hydroxy-tetradecanoyl carnitine [extracellular space]

54. transport of Isovaleryl-CoA from mitochondria into cytosol
   isovaleryl-coa [mitochondrion] → isovaleryl-coa [cytosol]
   Genes: Dbi

55. production of isovalerylcarnitine
   l-carnitine + isovaleryl-coa ⇌ CoA + isovaleryl carnitine  (cytosol)
   Genes: Cpt1c or Cpt1a or Cpt1b

56. transport of isovaleryl carnitine into the extra cellular space
   isovaleryl carnitine [cytosol] → isovaleryl carnitine [extracellular space]

57. transport of Leucylleucine by the apical PEPT1 amino acid transporters across the brush border cells of the enterocytes of the intestine and renal cells
   H+ [extracellular space] + leucylleucine [extracellular space] → H+ [cytosol] + leucylleucine [cytosol]
   Genes: Slc15a1

58. uptake of linoleic acid by the enterocytes
   atp c10h12n5o13p3 [cytosol] + CoA [cytosol] + Linoleic Acid [extracellular space] → amp c10h12n5o7p [cytosol] + diphosphate [cytosol] + linoleic coenzyme a [cytosol]
   Genes: Slc27a4

59. Malonyl-CoA Decarboxylase cytoplasmic, EC 4.1.1.9
   H+ + malonyl coa c24h33n7o19p3s → co2 + acetyl-coa  (cytosol)
   Genes: Mlycd

60. transport of Methionine by y+LAT1 or y+LAT2 with co-transporter of h in small intestine and kidney
   l-argininium(1+) [cytosol] + H+ [extracellular space] + l-methionine [extracellular space] → H+ [cytosol] + l-methionine [cytosol] + l-argininium(1+) [extracellular space]
   Genes: (Slc3a2 and Slc7a6) or (Slc3a2 and Slc7a7)

61. uptake of vaccenic acid by cells
   atp c10h12n5o13p3 [cytosol] + CoA [cytosol] + vaccenic acid [extracellular space] → amp c10h12n5o7p [cytosol] + diphosphate [cytosol] + cis-vaccenoyl CoA [cytosol]
   Genes: Slc27a1 or Slc27a2 or Slc27a3 or Slc27a4 or Slc27a5 or Slc27a6

62. uptake of octadecenoate by the enterocytes
   atp c10h12n5o13p3 [cytosol] + CoA [cytosol] + octadecenoate (n-c18:1) [extracellular space] → amp c10h12n5o7p [cytosol] + diphosphate [cytosol] + octadecenoyl-coa (n-c18:1coa) [cytosol]
   Genes: Slc27a4

63. uptake of Hexadecanoate by the enterocytes, EC 6.2.1.3
   atp c10h12n5o13p3 [cytosol] + CoA [cytosol] + hexadecanoate (n-c16:0) [extracellular space] → amp c10h12n5o7p [cytosol] + diphosphate [cytosol] + palmitoyl-coa (n-c16:0coa) [cytosol]
   Genes: Slc27a4

64. transport of palmitoyl coA into the enterocytes
   palmitoyl-coa (n-c16:0coa) [cytosol] ⇌ palmitoyl-coa (n-c16:0coa) [endoplasmic reticulum]
   Genes: Fabp1 or Fabp2 or Fabp3 or Fabp4 or Fabp5 or Fabp6 or Fabp7

65. transport of Phenylalanine by y+LAT1 or y+LAT2 with co-transporter of h in small intestine and kidney
   l-argininium(1+) [cytosol] + H+ [extracellular space] + l-phenylalanine [extracellular space] → H+ [cytosol] + l-phenylalanine [cytosol] + l-argininium(1+) [extracellular space]
   Genes: (Slc3a2 and Slc7a6) or (Slc3a2 and Slc7a7)

66. transport of pristanoylcoa from cytosol to peroxisomes.
   atp c10h12n5o13p3 [cytosol] + h2o [cytosol] + pristanoyl-coa; 2,6,10,14-tetramethylpentadecanoyl-coa [cytosol] → H+ [cytosol] + phosphate [cytosol] + adp c10h12n5o10p2 [cytosol] + pristanoyl-coa; 2,6,10,14-tetramethylpentadecanoyl-coa [peroxisome]
   Genes: Abcd3 or Abcd4

67. transport of Prolylglycine by the apical PEPT1 amino acid transporters across the brush border cells of the enterocytes of the intestine and renal cells
   H+ [extracellular space] + l-prolinylglycine [extracellular space] → H+ [cytosol] + l-prolinylglycine [cytosol]
   Genes: Slc15a1

68. uptake of Rtotal2 by enterocytes
   atp c10h12n5o13p3 [cytosol] + CoA [cytosol] + r total 2 position [extracellular space] → amp c10h12n5o7p [cytosol] + diphosphate [cytosol] + rtotal2coa c [cytosol]
   Genes: Slc27a4

69. uptake of Rtotal3 by enterocytes
   atp c10h12n5o13p3 [cytosol] + CoA [cytosol] + r total 3 position [extracellular space] → amp c10h12n5o7p [cytosol] + diphosphate [cytosol] + rtotal3coa c [cytosol]
   Genes: Slc27a4

70. uptake of Rtotal by enterocytes
   atp c10h12n5o13p3 [cytosol] + CoA [cytosol] + rtotal c [extracellular space] → amp c10h12n5o7p [cytosol] + diphosphate [cytosol] + rtotalcoa c [cytosol]
   Genes: Slc27a4

71. thioesterification of suberyl coa for release into cytosol
   h2o + suberyl-coa; octadioyl-coa → H+ + CoA + suberic acid  (peroxisome)
   Genes: LOC100761464

72. transport of suberic acid into cytosol (diffusion)
   suberic acid [peroxisome] ⇌ suberic acid [cytosol]

73. activation of suberic acid for formation of suberyl carnitine
   atp c10h12n5o13p3 + CoA + suberic acid → amp c10h12n5o7p + diphosphate + suberyl-coa; octadioyl-coa  (cytosol)

74. production of suberylcarnitine
   suberyl-coa; octadioyl-coa + l-carnitine ⇌ CoA + suberyl carnitine; octanedioyl carnitine  (cytosol)
   Genes: Cpt1c or Cpt1a or Cpt1b

75. transport of suberyl carnitine into cytosol
   suberyl carnitine; octanedioyl carnitine [peroxisome] ⇌ suberyl carnitine; octanedioyl carnitine [cytosol]
   Genes: Slc25a20

76. transport of phytanoylcoa from cytosol to peroxisomes.
   atp c10h12n5o13p3 [cytosol] + h2o [cytosol] + phytanoyl-coa(4-) [cytosol] → H+ [cytosol] + phosphate [cytosol] + adp c10h12n5o10p2 [cytosol] + phytanoyl-coa(4-) [peroxisome]
   Genes: Abcd3

77. production of sebacoyl carnitine
   l-carnitine + sebacoyl coenzyme a ⇌ CoA + sebacoyl carnitine; decanedioyl carnitin  (peroxisome)
   Genes: Crot

78. transport of sebacoyl carnitine into cytosol
   sebacoyl carnitine; decanedioyl carnitin [peroxisome] ⇌ sebacoyl carnitine; decanedioyl carnitin [cytosol]
   Genes: Slc25a20

79. production of sebacoylcarnitine
   l-carnitine + sebacoyl coenzyme a ⇌ CoA + sebacoyl carnitine; decanedioyl carnitin  (cytosol)
   Genes: Cpt1c or Cpt1a or Cpt1b

80. thioesterification of sebacoylcoa for release into cytosol
   h2o + sebacoyl coenzyme a → H+ + CoA + sebacicacid  (peroxisome)
   Genes: LOC100761464

81. transport of sebacic acid into cytosol (diffusion)
   sebacicacid [peroxisome] ⇌ sebacicacid [cytosol]

82. activation of sebacic acidd
   atp c10h12n5o13p3 + CoA + sebacicacid → amp c10h12n5o7p + diphosphate + sebacoyl coenzyme a  (cytosol)

83. production of suberyl carnitine
   l-carnitine + suberyl-coa; octadioyl-coa ⇌ CoA + suberyl carnitine; octanedioyl carnitine  (peroxisome)
   Genes: Crot

84. production of succinyl carnitine
   l-carnitine + succinyl-coa ⇌ CoA + succinyl carnitine  (peroxisome)
   Genes: Crot

85. transport of succinyl carnitine into cytosol
   succinyl carnitine [peroxisome] ⇌ succinyl carnitine [cytosol]
   Genes: Slc25a20

86. thioesterification of succinyl coa for release into cytosol, EC 3.1.2.3
   h2o + succinyl-coa → H+ + CoA + succinate  (peroxisome)
   Genes: LOC100773433 or LOC100761464

Boundary reactions, cytosol, leaves the system: beta-tocopherol; 2-keto-3-deoxy-d-glycero-d-galactononic acid; phytosphingosine-1-phosphate; indole-5,6-quinone; dna 5-methylcytosine.

Boundary reactions, endoplasmic reticulum, leaves the system: deacylated-(phosphoethanolaminyl-dimannosyl),(phosphoethanolaminyl)-mannosyl-glucosaminyl-acylphosphatidylinositol; deacylated-glycophosphatidylinositol (gpi)-anchored protein; ethanolamine phosphate c2h7no4p; ({[(mannosyl),(phosphoethanolaminyl)]-dimannosyl},{phosphoethanolaminyl})-mannosyl-glucosaminyl-acylphosphatidylinositol-protein (m4b).

Boundary reactions, Golgi apparatus, leaves the system: (gal)1 (glcnac)1 (man)1 (ser/thr)1; (gal)2 (glcnac)2 (man)1 (ser/thr)1.

Boundary reactions, endoplasmic reticulum, both ways: protein-linked serine or threonine residue (o-glycosylation site).

Boundary reactions, extracellular space, both ways: 3-hydroxy tetradecenoyl-7-carnitine; 3-Hydroxysuberic acid; (gal)1 (galnac)1 (glcnac)1 (ser/thr)1.

Boundary reactions, nucleus, leaves the system: ganglioside gm1.

Boundary reactions, lysosome, leaves the system: gd3.

Boundary reactions, mitochondrion, leaves the system: cob ii alamin c62h88con13o14p.

Genes: Slc7a5, Slc3a2, Slc52a3, Slc52a2, Slc27a2, Acsl1, Dbi, Crot, LOC100761464, Cndp1, Cndp2, Slc15a1, Slc7a6, Slc7a7, Slc27a1, Slc27a3, Slc27a4, Slc6a6, Cpt1c, Cpt1a, Cpt1b, Slc25a20, Cpt2, Slc27a6, Acsbg2, LOC100773414, Acsbg1, Dpep1, Pepd, Tpp1, Lap3, Mlycd, Slc27a5, Fabp1, Fabp2, Fabp3, Fabp4, Fabp5, Fabp6, Fabp7, Abcd3, Abcd4, LOC100773433

Subsystem: EXCHANGE/DEMAND/SINK